One subsystem of Treponema_bryantii_NK4A124_[TrebryNK4A124_FD]-draft (thh32/MiMiC2), a genome-scale metabolic model of Treponema bryantii NK4A124: 14 reactions and 2 genes.

1. cellobiose glucohydrolase, EC 3.2.1.21
   H2O + CELB → 2 beta-D-Glucose  (cytosol)
   Genes: scaffold00005_207680_209635 or scaffold00010_43804_41945

2. cellobiose glucohydrolase, EC 3.2.1.21
   H2O + CELB → 2 D-Glucose  (cytosol)
   Genes: scaffold00005_207680_209635 or scaffold00010_43804_41945

3. beta-glucosidase (methyl-alpha-D-glucoside), EC 3.2.1.21
   H2O + alpha-Methyl-D-glucoside ⇌ D-Glucose + Methanol  (cytosol)
   Genes: scaffold00005_207680_209635 or scaffold00010_43804_41945

4. beta-glucosidase, EC 3.2.1.21
   H2O + beta-Methylglucoside ⇌ D-Glucose + Methanol  (cytosol)
   Genes: scaffold00005_207680_209635 or scaffold00010_43804_41945

5. beta-D-Glucosyl-2-coumarinate glucohydrolase, EC 3.2.1.21
   H2O + beta-D-Glucosyl-2-coumarinate → D-Glucose + 2-Coumarinate  (cytosol)
   Genes: scaffold00005_207680_209635 or scaffold00010_43804_41945

6. D-Glucoside glucohydrolase, EC 3.2.1.21
   H2O + D-Glucoside → D-Glucose + ROH  (cytosol)
   Genes: scaffold00005_207680_209635 or scaffold00010_43804_41945

7. Cyanoglycoside glucohydrolase, EC 3.2.1.21
   H2O + Cyanoglycoside → D-Glucose + Cyanohydrin  (cytosol)
   Genes: scaffold00005_207680_209635 or scaffold00010_43804_41945
   KEGG R04949; MetaNetX MNXR109242

8. cellobiose glucohydrolase, EC 3.2.1.21
   H2O + beta-Cellobiose → 2 beta-D-Glucose  (cytosol)
   Genes: scaffold00005_207680_209635 or scaffold00010_43804_41945

9. cellobiose glucohydrolase, EC 3.2.1.21
   H2O + alpha-Cellobiose → 2 ALPHA-D-GLUCOSE  (cytosol)
   Genes: scaffold00005_207680_209635 or scaffold00010_43804_41945

10. Cyanoglycoside glucohydrolase, EC 3.2.1.21
   H2O + Cyanoglycoside → beta-D-Glucose + Cyanohydrin  (cytosol)
   Genes: scaffold00005_207680_209635 or scaffold00010_43804_41945

11. Cyanoglycoside glucohydrolase, EC 3.2.1.21
   H2O + Cyanoglycoside → Cyanohydrin + ALPHA-D-GLUCOSE  (cytosol)
   Genes: scaffold00005_207680_209635 or scaffold00010_43804_41945

12. beta-D-Glucosyl-2-coumarinate glucohydrolase, EC 3.2.1.21
   H2O + beta-D-Glucosyl-2-coumarinate → beta-D-Glucose + 2-Coumarinate  (cytosol)
   Genes: scaffold00005_207680_209635 or scaffold00010_43804_41945

13. beta-D-Glucosyl-2-coumarinate glucohydrolase, EC 3.2.1.21
   H2O + beta-D-Glucosyl-2-coumarinate → 2-Coumarinate + ALPHA-D-GLUCOSE  (cytosol)
   Genes: scaffold00005_207680_209635 or scaffold00010_43804_41945

14. 1,4-beta-D-Glucan glucohydrolase, EC 3.2.1.21
   H2O + Cellulose → beta-D-Glucose  (cytosol)
   Genes: scaffold00005_207680_209635 or scaffold00010_43804_41945

Genes: scaffold00005_207680_209635, scaffold00010_43804_41945

Subsystem: coumarin biosynthesis (via 2-coumarate)